One subsystem of Smeli (Unsaif/metabolic_modelling_advancements), a genome-scale metabolic model of Sinorhizobium meliloti 1021: 3 reactions and 2 genes.
The model file names no subsystems; reactions are grouped by the subsystem or pathway that their identifiers have in BiGG, VMH, KEGG or MetaCyc, so a group may be only a fragment of its pathway.

1. Fatty acid  CoA ligase  hexadecanoate, EC 6.2.1.3
   ATP + CoA + Hexadecanoate (n-C16:0) -> AMP + Palmitoyl-CoA (n-C16:0CoA) + Diphosphate  (cytosol)
   Genes: NP_384993.1 or NP_435326.1

2. Fatty acid  CoA ligase  hexadecenoate
   ATP + CoA + Hexadecenoate (n-C16:1) -> AMP + Hexadecenoyl-CoA (n-C16:1CoA) + Diphosphate  (cytosol)
   Genes: NP_384993.1 or NP_435326.1

3. Fatty acid  CoA ligase  octadecenoate
   ATP + CoA + Octadecenoate (n-C18:1) -> AMP + Octadecenoyl-CoA (n-C18:1CoA) + Diphosphate  (cytosol)
   Genes: NP_384993.1 or NP_435326.1

Subsystem: Fatty acid activation